One subsystem of KBase model GCF_000021925.1, a genome-scale metabolic model of Desulfitobacterium hafniense DCB-2: 3 reactions and 6 genes.
The model file names no subsystems; reactions are grouped by the subsystem or pathway that their identifiers have in BiGG, VMH, KEGG or MetaCyc, so a group may be only a fragment of its pathway.

1. ATP:D-tagatose-6-phosphate 1-phosphotransferase, EC 2.7.1.11, 2.7.1.144, 2.7.1.56
   ATP + D-Tagatose 6-phosphate <=> ADP + H+ + D-Tagatose 1,6-biphosphate  (cytosol)
   Genes: DHAF_RS14950 and DHAF_RS12535

2. D-tagatose 1,6-bisphosphate D-glyceraldehyde-3-phosphate-lyase (glycerone-phosphate-forming), EC 4.1.2.40
   D-Tagatose 1,6-biphosphate <=> Glycerone-phosphate + Glyceraldehyde3-phosphate  (cytosol)
   Genes: DHAF_RS13175

3. UDPglucose 4-epimerase, EC 5.1.3.2
   UDP-glucose <=> UDP-galactose  (cytosol)
   Genes: DHAF_RS22275 and DHAF_RS20860 and DHAF_RS04445

Subsystem: Galactose metabolism